One subsystem of C_symbiosum (DriesClose/Validation-PaRMMoSaHN), a genome-scale metabolic model of an organism or community that the file does not name: 4 reactions and 3 genes.

- 2 H+ + NADH + beta-Alanine <-> H2O + NAD + 3-Aminopropanal in the cytosol. 3-aminopropanal:NAD+ oxidoreductase (EC 1.2.1.3, 1.1.1.70), encoded by NOEMGP_11310.
- 2-Oxoglutarate + Putrescine -> L-Glutamate + 4-Aminobutanal in the cytosol. putrescine:2-oxoglutarate aminotransferase (EC 2.6.1.82), encoded by NOEMGP_01125 or NOEMGP_12190.
- H2O + NAD + 4-Aminobutanal -> 2 H+ + NADH + GABA in the cytosol. 4-aminobutanal:NAD+ 1-oxidoreductase (EC 1.2.1.3, 1.1.1.70), encoded by NOEMGP_11310.
- 4-Aminobutanal <-> H2O + 1-Pyrroline in the cytosol. rxn05118 (EC 2.6.1.82), encoded by NOEMGP_01125 or NOEMGP_12190.

Genes: NOEMGP_11310, NOEMGP_01125, NOEMGP_12190

Subsystem: putrescine degradation I